Tetrahydrobiopterin metabolism in Aliivibrio salmonicida
Subsystem of Aliivibrio_salmonicida_A_NWS_MAG_00012_testmultiplegenomes (TheMEMOLab/SalmonMicrobialGenomeAtlas_SMGA), a genome-scale metabolic model of Aliivibrio salmonicida. It holds 3 reactions and 2 genes.

1. 6, 7-Dihydropteridine Reductase, EC 1.5.1.34
   6,7-dihydrobiopterin + H+ + NADH -> NAD+ + 5,6,7,8-tetrahydrobiopterin  (cytosol)
   Genes: Aliivibrio_salmonicida_A_NWS_MAG_00012__testmultiplegenomes.RAST.CDS.2792

2. GTP Cyclohydrolase I, EC 3.5.4.16
   GTP + H2O -> 7,8-dihydroneopterin 3-triphosphate(4-) + Formate + H+  (cytosol)
   Genes: Aliivibrio_salmonicida_A_NWS_MAG_00012__testmultiplegenomes.RAST.CDS.539

3. NADPH:6, 7-Dihydropteridine Oxidoreductase Ec:1.5.1.34
   6,7-dihydrobiopterin + H+ + NADPH -> NADP+ + 5,6,7,8-tetrahydrobiopterin  (cytosol)
   Genes: Aliivibrio_salmonicida_A_NWS_MAG_00012__testmultiplegenomes.RAST.CDS.2792

Genes: Aliivibrio_salmonicida_A_NWS_MAG_00012__testmultiplegenomes.RAST.CDS.2792, Aliivibrio_salmonicida_A_NWS_MAG_00012__testmultiplegenomes.RAST.CDS.539